PJ (cumbof/muODE): pyruvate fermentation to (R)-acetoin I
Organism: an organism or community that the file does not name
10 reactions and 2 genes.

1. Acetoin:NAD+ oxidoreductase, EC 1.1.1.303
   NAD + ACTN <=> H+ + NADH + DTYL  (cytosol)
   Genes: CP102285_1_1451

2. (R)-Acetoin:NAD+ oxidoreductase, EC 1.1.1.303
   NADP + ACTN <=> H+ + NADPH + DTYL  (cytosol)
   Genes: CP102285_1_1451

3. (R)-Acetoin:NAD+ oxidoreductase, EC 1.1.1.303
   NAD + (-)-acetoin <=> H+ + NADH + DTYL  (cytosol)
   Genes: CP102285_1_1451

4. pyruvate:pyruvate acetaldehydetransferase (decarboxylating), EC 2.2.1.6
   H+ + 2 Pyruvate => CO2 + ALCTT  (cytosol)
   Genes: CP102285_1_2560

5. 2-Acetolactate pyruvate-lyase (carboxylating), EC 2.2.1.6
   ALCTT + TPP <=> Pyruvate + 2-Hydroxyethyl-ThPP  (cytosol)
   Genes: CP102285_1_2560

6. pyruvate:thiamin diphosphate acetaldehydetransferase (decarboxylating), EC 2.2.1.6
   H+ + Pyruvate + TPP => CO2 + 2-Hydroxyethyl-ThPP  (cytosol)
   Genes: CP102285_1_2560

7. (S)-2-Aceto-2-hydroxybutanoate pyruvate-lyase (carboxylating), EC 2.2.1.6
   2-Hydroxyethyl-ThPP + 2-Oxobutyrate <=> TPP + 2-Aceto-2-hydroxybutanoate  (cytosol)
   Genes: CP102285_1_2560

8. (S)-2-Acetolactate pyruvate-lyase (carboxylating), EC 2.2.1.6
   TPP + (2S)-2-hydroxy-2-methyl-3-oxobutanoate <=> Pyruvate + 2-Hydroxyethyl-ThPP  (cytosol)
   Genes: CP102285_1_2560

9. pyruvate:2-oxobutanoate acetaldehydetransferase (decarboxylating), EC 2.2.1.6
   H+ + Pyruvate + 2-Oxobutyrate => CO2 + 2-Aceto-2-hydroxybutanoate  (cytosol)
   Genes: CP102285_1_2560

10. pyruvate:pyruvate acetaldehydetransferase (decarboxylating), EC 2.2.1.6
   H+ + 2 Pyruvate => CO2 + (2S)-2-hydroxy-2-methyl-3-oxobutanoate  (cytosol)
   Genes: CP102285_1_2560